Propanoate metabolism in Klebsiella pneumoniae G5 2
Subsystem of AGORA2 Klebsiella pneumoniae G5 2, a genome-scale metabolic model of Klebsiella pneumoniae G5 2, version 2.01. It holds 15 reactions and 45 genes.
Reactions are grouped by the subsystem they have in other AGORA2 strains.

1. S Propane 1 2 diol dehydratase (12PPDSDH), EC 4.2.1.28
   (S)-propane-1,2-diol -> H2O + Propanal  (cytoplasm)
   Genes: K689_RS0114770 or WP_002917676.1 or K689_RS0108460 or WP_002915744.1 or K689_RS0108470 or K689_RS0114760 or K689_RS0108465 or K689_RS0114765 or WP_004185474.1
   MetaNetX MNXR7633

2. 1,3-propanediol dehydrogenase (13PPDH), EC 1.1.1.202
   3-Hydroxypropanal + H+ + NADH -> Propane-1,3-diol + NAD+  (cytoplasm)

3. 2-Hydroxybutyrate:NAD+ Oxidoreductase (2HBO), EC 1.1.1.27
   2-Hydroxybutyrate + NAD+ <-> 2-Oxobutanoate + H+ + NADH  (cytoplasm)
   Genes: K689_RS0124485 or K689_RS0106210 or K689_RS0123670 or K689_RS0114445 or WP_021440097.1
   Rhea 36374; KEGG R01000; MetaNetX MNXR94796

4. 2-Oxobutanoate formate lyase (OBTFL), EC 2.3.1.54
   2-Oxobutanoate + CoA -> Formate + Propanoyl-CoA  (cytoplasm)
   Genes: K689_RS0110460 or K689_RS0118975 or K689_RS0117195 or K689_RS0113060 or K689_RS0104365
   MetaNetX MNXR3938

5. 2-Methylcitrate Synthase (MCITS), EC 2.3.3.5
   H2O + Oxaloacetate + Propanoyl-CoA -> 2-methylcitrate(3-) + CoA + H+  (cytoplasm)
   Genes: K689_RS0109460
   Rhea 23783; KEGG R00931; MetaNetX MNXR101417

6. Propanoyl-CoA:acetyl-CoA C-acyltransferase (PPCOACAT)
   choloyl-CoA(4-) + Propanoyl-CoA <-> 3alpha,7alpha,12alpha-trihydroxy-24-oxo-5beta-cholestan-26-oyl-CoA(4-) + CoA  (cytoplasm)
   Genes: K689_RS27780

7. Propanoyl-CoA:FAD 2,3-oxidoreductase (PPCOAOc)
   FAD + Propanoyl-CoA <-> FADH2 + acryloyl-CoA(4-)  (cytoplasm)
   Genes: K689_RS0101880 or K689_RS0101870 or WP_004223003.1

8. Phosphate acetyltransferase (PTA2), EC 2.3.1.8
   phosphate + Propanoyl-CoA -> CoA + Propanoyl phosphate  (cytoplasm)
   Genes: WP_002913196.1 or WP_021440542.1 or K689_RS0125460
   MetaNetX MNXR4501

9. Propionate kinase (PPAKr), EC 2.7.2.1
   ADP + Propanoyl phosphate <-> ATP + Propionate  (cytoplasm)
   Genes: WP_032430342.1 or K689_RS0118980 or WP_002913195.1 or K689_RS0125455 or K689_RS0118980 or K689_RS0114685 or K689_RS0118980
   MetaNetX MNXR4375

10. Acetate Coenzyme A Ligase (ADP-Forming) (ACCOAL), EC 6.2.1.13
   ATP + CoA + Propionate -> ADP + phosphate + Propanoyl-CoA  (cytoplasm)
   Genes: (K689_RS0116885 or WP_002885145.1) and unknown gene
   MetaNetX MNXR95221

11. S 2 Methyl 3 oxopropanoyl CoA pyruvate carboxyltransferase (PYRCT)
   (S)-methylmalonyl-CoA(5-) + Pyruvate <-> Oxaloacetate + Propanoyl-CoA  (cytoplasm)
   Genes: K689_RS0112215 or WP_002886928.1
   MetaNetX MNXR84576

12. Malonyl CoA pyruvate carboxytransferase (MALCOAPYRCT)
   Malonyl-CoA + Pyruvate <-> Acetyl-CoA + Oxaloacetate  (cytoplasm)
   Genes: WP_002886928.1 or K689_RS0112215
   MetaNetX MNXR14578

13. 3-Hydroxypropionate Dehydrogenase (3HPPD), EC 1.1.1.59
   3-hydroxypropionate + NAD+ <-> H+ + 3-oxopropanoate + NADH  (cytoplasm)
   Genes: K689_RS0106480
   MetaNetX MNXR161

14. 3-Oxopropanoate:NADP+ oxidoreductase (decarboxylating, CoA-acetylating) (MMSAD5)
   CoA + 3-oxopropanoate + NADP+ <-> H+ + Malonyl-CoA + NADPH  (cytoplasm)
   Genes: K689_RS0105500 or WP_002920570.1 or WP_002913227.1 or WP_004199947.1 or K689_RS0115545
   MetaNetX MNXR8994

15. Acetoacetyl Coenzyme A:Acetate Coa-Transferase (AACOAT), EC 6.2.1.16
   Acetoacetate + ATP + CoA -> Acetoacetyl-CoA + AMP + Diphosphate  (cytoplasm)
   Genes: unknown gene and (WP_038807138.1 or WP_002910904.1 or K689_RS0119145)
   Rhea 16120; KEGG R01357; MetaNetX MNXR95136